D-Alanine metabolism in Bacillus megaterium WSH-002
Subsystem of Path2Models BMID000000142083, a genome-scale metabolic model of Bacillus megaterium WSH-002. It holds 3 reactions and 3 genes.
The model assigns no subsystems; reactions are grouped by the KEGG pathway of their KEGG reaction, so a group may be only a fragment of its pathway. Arrows are two-way because the pipeline did not curate directions.

1. D-alanine:D-alanine ligase (ADP-forming), EC 6.3.2.4
   H(+) + D-alanyl-D-alanine + ADP + phosphate <-> 2 D-alanine zwitterion + ATP  (intracellular)
   Genes: BMWSH_5013

2. D-Alanine:2-oxoglutarate aminotransferase, EC 2.6.1.21
   pyruvate + D-glutamate <-> D-alanine zwitterion + 2-oxoglutarate  (intracellular)
   Genes: BMWSH_1186

3. alanine racemase, EC 5.1.1.1
   D-alanine zwitterion <-> L-alanine zwitterion  (intracellular)
   Genes: BMWSH_5006

Genes: BMWSH_5013, BMWSH_1186, BMWSH_5006